One subsystem of AGORA2 Pseudomonas fluorescens Q2 87, a genome-scale metabolic model of Pseudomonas fluorescens Q2 87, version 2.01: 16 reactions and 10 genes.
Reactions are grouped by the subsystem they have in other AGORA2 strains.

1. Cytosine Deaminase, EC 3.5.4.1
   cytosine + H2O + H+ => Ammonium + uracil  (cytoplasm)
   Genes: PFLQ2_RS19245

2. Dihydropyrimidinase (5, 6-Dihydrouracil), EC 3.5.2.2
   5,6-dihydrouracil + H2O => N-carbamoyl-beta-alaninate + H+  (cytoplasm)
   Genes: PFLQ2_RS17285

3. B-Ureidopropionase, EC 3.5.1.6
   N-carbamoyl-beta-alaninate + H2O + 2 H+ => beta-alanine + CO2 + Ammonium  (cytoplasm)
   Genes: PFLQ2_RS17275

4. Dihydropyrimidinase (Dihydrothymine), EC 3.5.2.2
   5,6-dihydrothymine + H2O => 3-Ureidoisobutyrate + H+  (cytoplasm)
   Genes: PFLQ2_RS17285

5. Beta-Ureidopropionase (D-3-Amino-Isobutanoate Forming)
   3-Ureidoisobutyrate + H2O + 2 H+ => D-3-Amino-isobutanoate + CO2 + Ammonium  (cytoplasm)
   Genes: PFLQ2_RS17275

6. Dihydrothymin Dehydrogenase (NADP), EC 1.3.1.2
   5,6-dihydrothymine + NADP+ <=> H+ + NADPH + Thymine  (cytoplasm)
   Genes: PFLQ2_RS17295

7. Thymidine Phosphorylase, EC 2.4.2.2, 2.4.2.4
   phosphate + Thymidine <=> 2-Deoxy-D-ribose 1-phosphate + Thymine  (cytoplasm)
   Genes: PFLQ2_RS23925

8. dihydrouracil dehydrogenase (NADP) irreversible
   5,6-dihydrouracil + NADP+ => H+ + NADPH + uracil  (cytoplasm)
   Genes: PFLQ2_RS17295

9. DUTP Diphosphatase, EC 3.6.1.-, 3.6.1.23, 3.6.1.9
   dUTP + H2O => dUMP + H+ + Diphosphate  (cytoplasm)
   Genes: PFLQ2_RS26505

10. 5-Nucleotidase (dUMP), EC 3.1.3.5, 3.1.3.89
   dUMP + H2O => Deoxyuridine + phosphate  (cytoplasm)
   Genes: PFLQ2_RS09125 or PFLQ2_RS06515

11. 5-Methylcytosine aminohydrolase, EC 3.5.4.1
   5-Methylcytosine + H2O + H+ => Ammonium + Thymine  (cytoplasm)
   Genes: PFLQ2_RS19245

12. 5-Nucleotidase (dCMP), EC 3.1.3.5, 3.1.3.89
   dCMP + H2O => Deoxycytidine + phosphate  (cytoplasm)
   Genes: PFLQ2_RS09125

13. 5-Nucleotidase (CMP), EC 3.1.3.5, 3.1.3.91
   CMP + H2O => Cytidine + phosphate  (cytoplasm)
   Genes: PFLQ2_RS09125

14. 5-Nucleotidase (dTMP), EC 3.1.3.35, 3.1.3.5, 3.1.3.89
   dTMP + H2O => phosphate + Thymidine  (cytoplasm)
   Genes: PFLQ2_RS09125

15. P1,P4-Bis(5-nucleosyl)-tetraphosphate nucleotidohydrolase, EC 3.6.1.17
   H2O + P1,P4-Bis(5-uridyl) tetraphosphate; UppppU <=> 2 H+ + UMP + UTP  (cytoplasm)
   Genes: PFLQ2_RS24430 or PFLQ2_RS13530

16. 5-Nucleotidase (UMP), EC 3.1.3.5
   H2O + UMP => phosphate + Uridine  (cytoplasm)
   Genes: PFLQ2_RS09125

Genes: PFLQ2_RS17275, PFLQ2_RS19245, PFLQ2_RS17285, PFLQ2_RS17295, PFLQ2_RS26505, PFLQ2_RS09125, PFLQ2_RS06515, PFLQ2_RS23925, PFLQ2_RS24430, PFLQ2_RS13530

Subsystem: Pyrimidine catabolism